One subsystem of AGORA2 Escherichia coli 99 1775, a genome-scale metabolic model of Escherichia coli 99 1775, version 2.01: 24 reactions and 21 genes.

reaction | equation | compartment | EC | gene rule | PMID
S-Adenosyl-L-methionine:zymosterol C-methyltransferase | S-Adenosyl-L-methionine + zymosterol <=> S-Adenosyl-L-homocysteine + Fecosterol + H+ | cytosol | - | BB93_RS08845 or WP_000816232.1 | -
S-Adenosyl-L-methionine: Cycloartenol Methyltransferase | S-Adenosyl-L-methionine + Cycloartenol <=> 24-Methylenecycloartanol + S-Adenosyl-L-homocysteine + H+ | cytosol | - | BB93_RS08845 or WP_000816232.1 | -
S-Adenosyl-L-methionine:cytochrome-c-L-lysine N6-methyltransferase | Protein N6,N6-dimethyl-L-lysine + S-Adenosyl-L-methionine <=> Protein N6,N6,N6-trimethyl-L-lysine + S-Adenosyl-L-homocysteine | cytosol | - | BB93_RS00620 | -
S-Adenosyl-L-methionine:calmodulin-L-lysine N6-methyltransferase | S-Adenosyl-L-methionine + Calmodulin L-lysine <=> S-Adenosyl-L-homocysteine + Calmodulin N6-methyl-L-lysine + H+ | cytosol | - | BB93_RS00620 | -
S-adenosyl-L-methionine:16-methoxy-2,3-dihydro-3-hydroxytabersonine N-methyltransferase | 16-Methoxy-2,3-dihydro-3-hydroxytabersonine + S-Adenosyl-L-methionine <=> S-Adenosyl-L-homocysteine + Deacetoxyvindoline + H+ | cytosol | - | BB93_RS22980 or WP_000805473.1 | -
S-Adenosyl-L-methionine:5,7,4-trihydroxyflavone 4-O-methyltransferase | S-Adenosyl-L-methionine + Apigenin <=> Acacetin + S-Adenosyl-L-homocysteine + H+ | cytosol | - | WP_000098902.1 or BB93_RS14470 | -
hydroxycinnamoyl-CoA:anthocyanidin 3,5-diglucoside 5-O-glucoside-6-O-hydroxycinnamoyltransferase | Caffeoyl-CoA + Pelargonidin 3,5-di-beta-D-glucoside <=> CoA + H+ + Pelargonidin 3-glucoside 5-caffeoylglucoside | cytosol | - | BB93_RS04370 | -
hydroxycinnamoyl-CoA:anthocyanidin 3,5-diglucoside 5-O-glucoside-6-O-hydroxycinnamoyltransferase | Caffeoyl-CoA + Delphinidin 3,5-diglucoside <=> CoA + Delphinidin 3-glucoside 5-caffoyl-glucoside + H+ | cytosol | - | BB93_RS04370 | -
hydroxycinnamoyl-CoA:anthocyanidin 3,5-diglucoside 5-O-glucoside-6-O-hydroxycinnamoyltransferase | 4-coumaroyl-CoA(4-) + Pelargonidin 3,5-di-beta-D-glucoside <=> Pelargonidin 3-O-beta-D-glucoside 5-O-(6-coumaroyl-beta-D-glucoside) + CoA | cytosol | - | BB93_RS04370 | -
hydroxycinnamoyl-CoA:anthocyanidin 3,5-diglucoside 5-O-glucoside-6-O-hydroxycinnamoyltransferase | 4-coumaroyl-CoA(4-) + Delphinidin 3,5-diglucoside <=> Delphinidin 3-O-beta-D-glucoside 5-O-(6-coumaroyl-beta-D-glucoside) + CoA | cytosol | - | BB93_RS04370 | -
hydroxycinnamoyl-CoA:anthocyanidin 3,5-diglucoside 5-O-glucoside-6-O-hydroxycinnamoyltransferase | Caffeoyl-CoA + Cyanin <=> Cyanidin 3-glucoside 5-caffeoylglucoside + CoA + H+ | cytosol | - | BB93_RS04370 | -
hydroxycinnamoyl-CoA:anthocyanidin 3,5-diglucoside 5-O-glucoside-6-O-hydroxycinnamoyltransferase | 4-coumaroyl-CoA(4-) + Cyanin <=> Cyanidin 3-O-beta-D-glucoside 5-O-(6-coumaroyl-beta-D-glucoside) + CoA | cytosol | - | BB93_RS04370 | -
Kievitone-hydrate hydro-lyase | Kievitone hydrate <=> H2O + Kievitone | cytosol | - | BB93_RS16090 | -
4-Methylumbelliferyl-acetate acylhydrolase | 4-Methylumbelliferyl acetate + H2O <=> Acetate + H+ + Hymecromone | cytosol | - | WP_000801803.1 or BB93_RS20955 | -
Malonyl-CoA:anthranilate N-malonyltransferase | anthranilate + Malonyl-CoA <=> CoA + N-Malonylanthranilate | cytosol | - | WP_001186649.1 or BB93_RS22825 | -
(R)-mandelate:NAD+ 2-oxidoreductase | NAD+ + (R)-Mandelate <=> Benzoylformate + H+ + NADH | cytosol | - | WP_000799956.1 or BB93_RS06150 | -
Orsellinate carboxy-lyase | H+ + Orsellinate <=> CO2 + Orcinol | cytosol | - | WP_000863205.1 | -
quercetin:oxygen 2,3-oxidoreductase (decyclizing) | O2 + Quercetin <=> 2-Protocatechoylphloroglucinolcarboxylate + carbon monoxide | cytosol | - | WP_000639806.1 | -
(R)-(+)-Citronellal:NAD+ Oxidoreductase | H2O + NAD+ + (R)-(+)-Citronellal <=> Citronellate + 2 H+ + NADH | cytosol | - | WP_000799956.1 or BB93_RS06150 | -
(S)-(-)-Citronellal:NAD+ Oxidoreductase | H2O + NAD+ + (S)-3,7-Dimethyloct-6-enal <=> Citronellate + 2 H+ + NADH | cytosol | - | WP_000799956.1 or BB93_RS06150 | -
thiomorpholine-3-carboxylate:NADP+ 5,6-oxidoreductase | NADP+ + Thiomorpholine 3-carboxylate <=> 3,4-Dehydrothiomorpholine-3-carboxylate + H+ + NADPH | cytosol | - | BB93_RS18750 or WP_001028088.1 | -
thiomorpholine-3-carboxylate:NAD+ 5,6-oxidoreductase | NAD+ + Thiomorpholine 3-carboxylate <=> 3,4-Dehydrothiomorpholine-3-carboxylate + H+ + NADH | cytosol | - | BB93_RS18750 or WP_001028088.1 | -
violaxanthin-neoxanthin isomerase (epoxide-opening) | Violaxanthin <=> Neoxanthin | cytosol | - | BB93_RS19815 or BB93_RS01210 | -
violaxanthin-neoxanthin isomerase (epoxide-opening) | 9-cis-Neoxanthin <=> 9-cis-Violaxanthin | cytosol | - | BB93_RS19815 or BB93_RS01210 | -

Subsystem: Flavonoid, isoflavonoid, and polyphenol metabolism